Pathway: Nucleotide metabolism - Sulfobacillus acidophilus TPY
KEGG pathway say01232
Organism: Sulfobacillus acidophilus TPY (Prokaryotes > Bacteria > Clostridia > Sulfobacillus)
Genes are placed on KEGG's reference pathway by orthology. The organism may not use every step.
Class: Pathway map

## Guanine ribonucleotide biosynthesis, IMP => GDP,GTP (module M00050, complete in this genome)
Step 1: IMP => Xanthosine 5'-phosphate. IMP + NAD+ + H2O <=> Xanthosine 5'-phosphate + NADH + H+ (R01130, EC 1.1.1.205). Catalysed by IMP dehydrogenase: guaB (TPY_0955).
Step 2: Xanthosine 5'-phosphate => GMP. ATP + Xanthosine 5'-phosphate + Ammonia <=> AMP + Diphosphate + GMP (R01230, EC 6.3.5.2). Catalysed by GMP synthase (glutamine-hydrolysing): guaA (TPY_0969). Alternatively: ATP + Xanthosine 5'-phosphate + L-Glutamine + H2O <=> AMP + Diphosphate + GMP + L-Glutamate (R01231, EC 6.3.5.2). Catalysed by GMP synthase (glutamine-hydrolysing): guaA.
Step 3: GMP <=> GDP. ATP + GMP <=> ADP + GDP (R00332, EC 2.7.4.8). Catalysed by guanylate kinase: gmk (TPY_2452).
Step 4: GDP <=> GTP. ATP + GDP <=> ADP + GTP (R00330, EC 2.7.4.6). Catalysed by nucleoside-diphosphate kinase: ndk (TPY_1759).

## Pyrimidine ribonucleotide biosynthesis, UMP => UDP/UTP,CDP/CTP (module M00052, complete in this genome)
Step 1: UMP <=> UDP. ATP + UMP <=> ADP + UDP (R00158, EC 2.7.4.22). Catalysed by uridylate kinase: pyrH (TPY_1716).
Step 2: UDP <=> UTP. ATP + UDP <=> ADP + UTP (R00156, EC 2.7.4.6). Catalysed by nucleoside-diphosphate kinase: ndk.
Step 3: UTP => CTP. ATP + UTP + Ammonia <=> ADP + Orthophosphate + CTP (R00571, EC 6.3.4.2). Catalysed by CTP synthase: pyrG (TPY_0147). Alternatively: ATP + UTP + L-Glutamine + H2O <=> ADP + Orthophosphate + CTP + L-Glutamate (R00573, EC 6.3.4.2). Catalysed by CTP synthase: pyrG.
Step 4: CTP <=> CDP. ATP + CDP <=> ADP + CTP (R00570, EC 2.7.4.6). Catalysed by nucleoside-diphosphate kinase: ndk.

## Adenine ribonucleotide biosynthesis, IMP => ADP,ATP (module M00049, complete in this genome)
Step 1: IMP => N6-(1,2-Dicarboxyethyl)-AMP. GTP + IMP + L-Aspartate <=> GDP + Orthophosphate + N6-(1,2-Dicarboxyethyl)-AMP (R01135, EC 6.3.4.4). Catalysed by adenylosuccinate synthase: purA (TPY_3808).
Step 2: N6-(1,2-Dicarboxyethyl)-AMP => AMP. N6-(1,2-Dicarboxyethyl)-AMP <=> Fumarate + AMP (R01083, EC 4.3.2.2). Catalysed by adenylosuccinate lyase: purB (TPY_0970).
Step 3: AMP <=> ADP. ATP + AMP <=> 2 ADP (R00127, EC 2.7.4.3). Catalysed by adenylate kinase: adk (TPY_0344).
Step 4: ADP <=> ATP. ATP + NDP <=> ADP + Nucleoside triphosphate (R00331, EC 2.7.4.6). Catalysed by nucleoside-diphosphate kinase: ndk.

## Deoxyribonucleotide biosynthesis, ADP/GDP/CDP/UDP => dATP/dGTP/dCTP/dUTP (module M00053, partly present)
Step 1: ADP => dADP. dADP + Thioredoxin disulfide + H2O <=> Thioredoxin + ADP (R02017, EC 1.17.4.1). Catalysed by ribonucleoside-diphosphate reductase alpha chain: nrdA (TPY_1805).
Step 2: dADP <=> dATP. ATP + dADP <=> ADP + dATP (R01137, EC 2.7.4.6). Catalysed by nucleoside-diphosphate kinase: ndk.
Step 3: New starting compound: GDP => dGDP. dGDP + Thioredoxin disulfide + H2O <=> GDP + Thioredoxin (R02019, EC 1.17.4.1). Catalysed by ribonucleoside-diphosphate reductase alpha chain: nrdA.
Step 4: dGDP <=> dGTP. ATP + dGDP <=> ADP + dGTP (R01857, EC 2.7.4.6). Catalysed by nucleoside-diphosphate kinase: ndk.
Step 5: New starting compound: CDP => dCDP. dCDP + Thioredoxin disulfide + H2O <=> Thioredoxin + CDP (R02024, EC 1.17.4.1). Catalysed by ribonucleoside-diphosphate reductase alpha chain: nrdA.
Step 6: dCDP <=> dCTP. ATP + dCDP <=> ADP + dCTP (R02326, EC 2.7.4.6). Catalysed by nucleoside-diphosphate kinase: ndk.
Step 7: New starting compound: UDP <=> dUDP. dUDP + Thioredoxin disulfide + H2O <=> Thioredoxin + UDP (R02018, EC 1.17.4.1). Catalysed by ribonucleoside-diphosphate reductase alpha chain: nrdA.
Step 8: dUDP <=> dUTP. ATP + dUDP <=> ADP + dUTP (R02331, EC 2.7.4.6). Catalysed by nucleoside-diphosphate kinase: ndk.

## Pyrimidine deoxyribonucleotide biosynthesis, UDP => dTTP (module M00938, partly present)
Step 1: UDP <=> dUDP. Reaction R02018 (nrdA), as in step 7 of module M00053.
Step 2: dUDP <=> dUTP. Reaction R02331 (ndk), as in step 8 of module M00053.
Step 3: dUTP => dUMP. dUTP + H2O <=> dUMP + Diphosphate (R02100, EC 3.6.1.23). Catalysed by dUTP diphosphatase: dut (TPY_1465).
Step 4: dUMP => dTMP. Reaction R02101 or R06613. No gene is listed for this step.
Step 5: dTMP => dTDP. ATP + dTMP <=> ADP + dTDP (R02094, EC 2.7.4.9). Catalysed by dTMP kinase: tmk (TPY_0173).
Step 6: dTDP <=> dTTP. ATP + dTDP <=> ADP + dTTP (R02093, EC 2.7.4.6). Catalysed by nucleoside-diphosphate kinase: ndk.

## Adenine ribonucleotide degradation, AMP => Urate (module M00958, partly present)
Step 1: AMP => IMP. Reaction R00181. No gene is listed for this step.
Step 2: IMP => Inosine. IMP + H2O <=> Inosine + Orthophosphate (R01126, EC 3.1.3.5). Catalysed by 5'/3'-nucleotidase: surE (TPY_1187), surE (TPY_1746).
Step 3: From the substrate of step 1: AMP => Adenosine. AMP + H2O <=> Adenosine + Orthophosphate (R00183, EC 3.1.3.5). Catalysed by 5'/3'-nucleotidase: surE.
Step 4: Adenosine => Inosine. Adenosine + H2O <=> Inosine + Ammonia (R01560, EC 3.5.4.4). Catalysed by purine-nucleoside/S-methyl-5'-thioadenosine phosphorylase / adenosine deaminase: yfiH (TPY_3460).
Step 5: Inosine <=> Hypoxanthine. Inosine + Orthophosphate <=> Hypoxanthine + alpha-D-Ribose 1-phosphate (R01863, EC 2.4.2.1). Catalysed by purine-nucleoside/S-methyl-5'-thioadenosine phosphorylase / adenosine deaminase: yfiH.
Step 6: Hypoxanthine => Xanthine. Reaction R01768 or R01769. No gene is listed for this step.
Step 7: Xanthine => Urate. Reaction R02103 or R02107. No gene is listed for this step.

## Guanine ribonucleotide degradation, GMP => Urate (module M00959, partly present)
Step 1: GMP => Guanosine. GMP + H2O <=> Guanosine + Orthophosphate (R01227, EC 3.1.3.5). Catalysed by 5'/3'-nucleotidase: surE.
Step 2: Guanosine <=> Guanine. Guanosine + Orthophosphate <=> Guanine + alpha-D-Ribose 1-phosphate (R02147, EC 2.4.2.1). Catalysed by purine-nucleoside/S-methyl-5'-thioadenosine phosphorylase / adenosine deaminase: yfiH.
Step 3: Guanine => Xanthine. Reaction R01676. No gene is listed for this step.
Step 4: Xanthine => Urate. Reaction R02103 or R02107. No gene is listed for this step.

## Further reactions
* Adenine <=> AMP. AMP + Diphosphate <=> Adenine + 5-Phospho-alpha-D-ribose 1-diphosphate (R00190, EC 2.4.2.7). Catalysed by adenine phosphoribosyltransferase: apt (TPY_3373).
* Adenine => Hypoxanthine. Adenine + H2O <=> Hypoxanthine + Ammonia (R01244, EC 3.5.4.2). Catalysed by adenine deaminase: ade (TPY_1358).
* Hypoxanthine => IMP. IMP + Diphosphate <=> Hypoxanthine + 5-Phospho-alpha-D-ribose 1-diphosphate (R01132, EC 2.4.2.8). Catalysed by hypoxanthine phosphoribosyltransferase: hpt (TPY_0968).
* dGTP => Deoxyguanosine. dGTP + H2O <=> Deoxyguanosine + Triphosphate (R01856, EC 3.1.5.1). Catalysed by dGTPase: dgt (TPY_1437).
* dGMP => Deoxyguanosine. dGMP + H2O <=> Deoxyguanosine + Orthophosphate (R01968, EC 3.1.3.5). Catalysed by 5'/3'-nucleotidase: surE.
* Guanine => GMP. GMP + Diphosphate <=> Guanine + 5-Phospho-alpha-D-ribose 1-diphosphate (R01229, EC 2.4.2.8). Catalysed by hypoxanthine phosphoribosyltransferase: hpt.
* dGMP <=> dGDP. ATP + dGMP <=> ADP + dGDP (R02090, EC 2.7.4.8). Catalysed by guanylate kinase: gmk.
* Cytosine => Uracil. Cytosine + H2O <=> Uracil + Ammonia (R00974, EC 3.5.4.1). Catalysed by cytosine/creatinine deaminase: codA (TPY_1340).
* Uracil => UMP. UMP + Diphosphate <=> Uracil + 5-Phospho-alpha-D-ribose 1-diphosphate (R00966, EC 2.4.2.9). Catalysed by uracil phosphoribosyltransferase: upp (TPY_0803); pyrimidine operon attenuation protein / uracil phosphoribosyltransferase: pyrR (TPY_3449).
* UMP => Uridine. UMP + H2O <=> Uridine + Orthophosphate (R00963, EC 3.1.3.5). Catalysed by 5'/3'-nucleotidase: surE.
* Uridine <=> Uracil. Uridine + Orthophosphate <=> Uracil + alpha-D-Ribose 1-phosphate (R01876, EC 2.4.2.2). Catalysed by pyrimidine-nucleoside phosphorylase: pdp (TPY_1150).
* CMP => Cytidine. CMP + H2O <=> Cytidine + Orthophosphate (R00511, EC 3.1.3.5). Catalysed by 5'/3'-nucleotidase: surE.
* CMP <=> CDP. ATP + CMP <=> ADP + CDP (R00512, EC 2.7.4.25). Catalysed by CMP/dCMP kinase: cmk (TPY_1556).
* Cytidine => Uridine. Cytidine + H2O <=> Uridine + Ammonia (R01878, EC 3.5.4.5). Catalysed by cytidine deaminase: cdd (TPY_0718).
* Cytidine <=> Cytosine. Cytidine + Orthophosphate <=> Cytosine + alpha-D-Ribose 1-phosphate (R02296, EC 2.4.2.2). Catalysed by pyrimidine-nucleoside phosphorylase: pdp.
* dUMP => dUDP. ATP + dUMP <=> ADP + dUDP (R02098, EC 2.7.4.9). Catalysed by dTMP kinase: tmk.
* dUMP => Deoxyuridine. dUMP + H2O <=> Deoxyuridine + Orthophosphate (R02102, EC 3.1.3.5). Catalysed by 5'/3'-nucleotidase: surE.
* Deoxyuridine => dUMP. ATP + Deoxyuridine <=> ADP + dUMP (R02099, EC 2.7.1.21). Catalysed by thymidine kinase: tdk (TPY_2843).
* dCMP => Deoxycytidine. dCMP + H2O <=> Deoxycytidine + Orthophosphate (R01664, EC 3.1.3.5). Catalysed by 5'/3'-nucleotidase: surE.
* dCMP <=> dCDP. ATP + dCMP <=> ADP + dCDP (R01665, EC 2.7.4.25). Catalysed by CMP/dCMP kinase: cmk.
* Deoxycytidine => Deoxyuridine. Deoxycytidine + H2O <=> Deoxyuridine + Ammonia (R02485, EC 3.5.4.5). Catalysed by cytidine deaminase: cdd.
* dCTP => dUTP. dCTP + H2O <=> dUTP + Ammonia (R02325, EC 3.5.4.13). Catalysed by dCTP deaminase: dcd (TPY_2425).
* dTMP => Thymidine. dTMP + H2O <=> Thymidine + Orthophosphate (R01569, EC 3.1.3.5). Catalysed by 5'/3'-nucleotidase: surE.
* Thymidine => dTMP. ATP + Thymidine <=> ADP + dTMP (R01567, EC 2.7.1.21). Catalysed by thymidine kinase: tdk.
* Thymidine <=> Thymine. Thymidine + Orthophosphate <=> Thymine + 2-Deoxy-D-ribose 1-phosphate (R01570, EC 2.4.2.2). Catalysed by pyrimidine-nucleoside phosphorylase: pdp.
* dTTP => dTMP. dTTP + H2O <=> dTMP + Diphosphate (R11323, EC 3.6.1.-). Catalysed by nucleoside triphosphate pyrophosphatase: maf (TPY_0602).
* Adenosine <=> Adenine. Adenosine + Orthophosphate <=> Adenine + alpha-D-Ribose 1-phosphate (R01561, EC 2.4.2.1). Catalysed by purine-nucleoside/S-methyl-5'-thioadenosine phosphorylase / adenosine deaminase: yfiH.
* Xanthine => Xanthosine 5'-phosphate. Xanthosine 5'-phosphate + Diphosphate <=> Xanthine + 5-Phospho-alpha-D-ribose 1-diphosphate (R02142, EC 2.4.2.8). Catalysed by hypoxanthine phosphoribosyltransferase: hpt.
* Xanthosine 5'-phosphate => Xanthosine. Xanthosine 5'-phosphate + H2O <=> Xanthosine + Orthophosphate (R02719, EC 3.1.3.5). Catalysed by 5'/3'-nucleotidase: surE.
* UTP => UMP. UTP + H2O <=> UMP + Diphosphate (R00662, EC 3.6.1.-). Catalysed by nucleoside triphosphate pyrophosphatase: maf.
* CTP => CMP. CTP + H2O <=> CMP + Diphosphate (R00515, EC 3.6.1.-). Catalysed by nucleoside triphosphate pyrophosphatase: maf.
* XTP => Xanthosine 5'-phosphate. XTP + H2O <=> Xanthosine 5'-phosphate + Diphosphate (R02720, EC 3.6.1.66). Catalysed by XTP/dITP diphosphohydrolase: TPY_1526.
* dIDP <=> dITP. ATP + dIDP <=> ADP + dITP (R03530, EC 2.7.4.6). Catalysed by nucleoside-diphosphate kinase: ndk.
* dITP => 2'-Deoxyinosine 5'-phosphate. dITP + H2O <=> 2'-Deoxyinosine 5'-phosphate + Diphosphate (R03531, EC 3.6.1.66). Catalysed by XTP/dITP diphosphohydrolase: TPY_1526.
* 2'-Deoxyinosine 5'-phosphate => Deoxyinosine. 2'-Deoxyinosine 5'-phosphate + H2O <=> Deoxyinosine + Orthophosphate (R12958, EC 3.1.3.5). Catalysed by 5'/3'-nucleotidase: surE.
* IDP <=> ITP. ATP + IDP <=> ADP + ITP (R00722, EC 2.7.4.6). Catalysed by nucleoside-diphosphate kinase: ndk.
* dAMP <=> dADP. ATP + dAMP <=> ADP + dADP (R01547, EC 2.7.4.3). Catalysed by adenylate kinase: adk.
* dAMP => Deoxyadenosine. dAMP + H2O <=> Deoxyadenosine + Orthophosphate (R02088, EC 3.1.3.5). Catalysed by 5'/3'-nucleotidase: surE.

## Modules complete in this genome
* Adenine ribonucleotide biosynthesis, IMP => ADP,ATP (M00049)
* Guanine ribonucleotide biosynthesis, IMP => GDP,GTP (M00050)
* Pyrimidine ribonucleotide biosynthesis, UMP => UDP/UTP,CDP/CTP (M00052)
